Nucleotide metabolism - Mesomycoplasma flocculare
KEGG pathway mfq01232
Organism: Mesomycoplasma flocculare (Prokaryotes > Bacteria > Mycoplasmatota > Mesomycoplasma)
The steps and any description are KEGG's general ones. This genome's genes are matched to them by orthology.
Class: Pathway map

Deoxyribonucleotide biosynthesis, ADP/GDP/CDP/UDP => dATP/dGTP/dCTP/dUTP (module M00053, partly present)
Step 1: ADP => dADP. dADP + Thioredoxin disulfide + H2O <=> Thioredoxin + ADP (R02017, EC 1.17.4.1). Catalysed by ribonucleoside-diphosphate reductase alpha chain: nrdE (MYF_02115); ribonucleoside-diphosphate reductase beta chain: nrdF (MYF_02105).
Step 2: dADP <=> dATP. Reaction R01137. No gene is listed for this step.
Step 3: New starting compound: GDP => dGDP. dGDP + Thioredoxin disulfide + H2O <=> GDP + Thioredoxin (R02019, EC 1.17.4.1). Catalysed by ribonucleoside-diphosphate reductase alpha chain: nrdE; ribonucleoside-diphosphate reductase beta chain: nrdF.
Step 4: dGDP <=> dGTP. Reaction R01857. No gene is listed for this step.
Step 5: New starting compound: CDP => dCDP. dCDP + Thioredoxin disulfide + H2O <=> Thioredoxin + CDP (R02024, EC 1.17.4.1). Catalysed by ribonucleoside-diphosphate reductase alpha chain: nrdE; ribonucleoside-diphosphate reductase beta chain: nrdF.
Step 6: dCDP <=> dCTP. Reaction R02326. No gene is listed for this step.
Step 7: New starting compound: UDP <=> dUDP. dUDP + Thioredoxin disulfide + H2O <=> Thioredoxin + UDP (R02018, EC 1.17.4.1). Catalysed by ribonucleoside-diphosphate reductase alpha chain: nrdE; ribonucleoside-diphosphate reductase beta chain: nrdF.
Step 8: dUDP <=> dUTP. Reaction R02331. No gene is listed for this step.

Pyrimidine ribonucleotide biosynthesis, UMP => UDP/UTP,CDP/CTP (module M00052, partly present)
Step 1: UMP <=> UDP. ATP + UMP <=> ADP + UDP (R00158, EC 2.7.4.22). Catalysed by uridylate kinase: pyrH (MYF_00745).
Step 2: UDP <=> UTP. Reaction R00156. No gene is listed for this step.
Step 3: UTP => CTP. ATP + UTP + Ammonia <=> ADP + Orthophosphate + CTP (R00571, EC 6.3.4.2). Catalysed by CTP synthase: pyrG (MYF_02020). Alternatively: ATP + UTP + L-Glutamine + H2O <=> ADP + Orthophosphate + CTP + L-Glutamate (R00573, EC 6.3.4.2). Catalysed by CTP synthase: pyrG.
Step 4: CTP <=> CDP. Reaction R00570. No gene is listed for this step.

Further reactions
- dTMP => dTDP. ATP + dTMP <=> ADP + dTDP (R02094, EC 2.7.4.9). Catalysed by dTMP kinase: tmk (MYF_01870).
- Inosine <=> Hypoxanthine. Inosine + Orthophosphate <=> Hypoxanthine + alpha-D-Ribose 1-phosphate (R01863, EC 2.4.2.1). Catalysed by purine-nucleoside phosphorylase: deoD (MYF_00405).
- AMP <=> ADP. ATP + AMP <=> 2 ADP (R00127, EC 2.7.4.3). Catalysed by adenylate kinase: adk (MYF_02410).
- GMP <=> GDP. ATP + GMP <=> ADP + GDP (R00332, EC 2.7.4.8). Catalysed by guanylate kinase: gmk (MYF_02295).
- Guanosine <=> Guanine. Guanosine + Orthophosphate <=> Guanine + alpha-D-Ribose 1-phosphate (R02147, EC 2.4.2.1). Catalysed by purine-nucleoside phosphorylase: deoD.
- Adenine <=> AMP. AMP + Diphosphate <=> Adenine + 5-Phospho-alpha-D-ribose 1-diphosphate (R00190, EC 2.4.2.7). Catalysed by adenine phosphoribosyltransferase: apt (MYF_00630).
- Hypoxanthine => IMP. IMP + Diphosphate <=> Hypoxanthine + 5-Phospho-alpha-D-ribose 1-diphosphate (R01132, EC 2.4.2.8). Catalysed by hypoxanthine phosphoribosyltransferase: hpt (MYF_01885).
- Deoxyguanosine <=> Guanine. Deoxyguanosine + Orthophosphate <=> Guanine + 2-Deoxy-D-ribose 1-phosphate (R01969, EC 2.4.2.1). Catalysed by purine-nucleoside phosphorylase: deoD.
- Guanine => GMP. GMP + Diphosphate <=> Guanine + 5-Phospho-alpha-D-ribose 1-diphosphate (R01229, EC 2.4.2.8). Catalysed by hypoxanthine phosphoribosyltransferase: hpt.
- dGMP <=> dGDP. ATP + dGMP <=> ADP + dGDP (R02090, EC 2.7.4.8). Catalysed by guanylate kinase: gmk.
- Uracil => UMP. UMP + Diphosphate <=> Uracil + 5-Phospho-alpha-D-ribose 1-diphosphate (R00966, EC 2.4.2.9). Catalysed by uracil phosphoribosyltransferase: upp (MYF_00790).
- Uridine <=> Uracil. Uridine + Orthophosphate <=> Uracil + alpha-D-Ribose 1-phosphate (R01876, EC 2.4.2.2). Catalysed by pyrimidine-nucleoside phosphorylase: deoA (MYF_00400).
- CMP <=> CDP. ATP + CMP <=> ADP + CDP (R00512, EC 2.7.4.25). Catalysed by CMP/dCMP kinase: cmk (MYF_00330).
- Cytidine => Uridine. Cytidine + H2O <=> Uridine + Ammonia (R01878, EC 3.5.4.5). Catalysed by cytidine deaminase: cdd (MYF_02315).
- Cytidine <=> Cytosine. Cytidine + Orthophosphate <=> Cytosine + alpha-D-Ribose 1-phosphate (R02296, EC 2.4.2.2). Catalysed by pyrimidine-nucleoside phosphorylase: deoA.
- dUMP => dUDP. ATP + dUMP <=> ADP + dUDP (R02098, EC 2.7.4.9). Catalysed by dTMP kinase: tmk.
- Deoxyuridine => dUMP. ATP + Deoxyuridine <=> ADP + dUMP (R02099, EC 2.7.1.21). Catalysed by thymidine kinase: tdk (MYF_02925).
- dCMP <=> dCDP. ATP + dCMP <=> ADP + dCDP (R01665, EC 2.7.4.25). Catalysed by CMP/dCMP kinase: cmk.
- Deoxycytidine => Deoxyuridine. Deoxycytidine + H2O <=> Deoxyuridine + Ammonia (R02485, EC 3.5.4.5). Catalysed by cytidine deaminase: cdd.
- Thymidine => dTMP. ATP + Thymidine <=> ADP + dTMP (R01567, EC 2.7.1.21). Catalysed by thymidine kinase: tdk.
- Thymidine <=> Thymine. Thymidine + Orthophosphate <=> Thymine + 2-Deoxy-D-ribose 1-phosphate (R01570, EC 2.4.2.2). Catalysed by pyrimidine-nucleoside phosphorylase: deoA.
- Adenosine <=> Adenine. Adenosine + Orthophosphate <=> Adenine + alpha-D-Ribose 1-phosphate (R01561, EC 2.4.2.1). Catalysed by purine-nucleoside phosphorylase: deoD.
- Xanthine => Xanthosine 5'-phosphate. Xanthosine 5'-phosphate + Diphosphate <=> Xanthine + 5-Phospho-alpha-D-ribose 1-diphosphate (R02142, EC 2.4.2.8). Catalysed by hypoxanthine phosphoribosyltransferase: hpt.
- Xanthosine <=> Xanthine. Xanthosine + Orthophosphate <=> Xanthine + alpha-D-Ribose 1-phosphate (R02297, EC 2.4.2.1). Catalysed by purine-nucleoside phosphorylase: deoD.
- Deoxyinosine <=> Hypoxanthine. Deoxyinosine + Orthophosphate <=> Hypoxanthine + 2-Deoxy-D-ribose 1-phosphate (R02748, EC 2.4.2.1). Catalysed by purine-nucleoside phosphorylase: deoD.
- dAMP <=> dADP. ATP + dAMP <=> ADP + dADP (R01547, EC 2.7.4.3). Catalysed by adenylate kinase: adk.
- Deoxyadenosine <=> Adenine. Deoxyadenosine + Orthophosphate <=> Adenine + 2-Deoxy-D-ribose 1-phosphate (R02557, EC 2.4.2.1). Catalysed by purine-nucleoside phosphorylase: deoD.
